Pathway: Degradation of aromatic compounds - Cellulomonas chengniuliangii
KEGG pathway cche01220
Organism: Cellulomonas chengniuliangii (Prokaryotes > Bacteria > Actinomycetota > Cellulomonas)
Genes are placed on KEGG's reference pathway by orthology. The organism may not use every step.
Class: Pathway map

[Reactions]
Catechol => 2-Hydroxymuconate semialdehyde. Catechol + Oxygen <=> 2-Hydroxymuconate semialdehyde (R00816, EC 1.13.11.2). Catalysed by catechol 2,3-dioxygenase: NP064_05735.
Acetaldehyde => Acetyl-CoA. Acetaldehyde + CoA + NAD+ <=> Acetyl-CoA + NADH + H+ (R00228, EC 1.2.1.10). Catalysed by acetaldehyde dehydrogenase / alcohol dehydrogenase: adhE (NP064_04700).
4-Methylcatechol => 2-Hydroxy-5-methyl-cis,cis-muconic semialdehyde. 4-Methylcatechol + Oxygen <=> 2-Hydroxy-5-methyl-cis,cis-muconic semialdehyde (R05295, EC 1.13.11.2). Catalysed by catechol 2,3-dioxygenase: NP064_05735.
trans-Cinnamate => cis-3-(3-Carboxyethenyl)-3,5-cyclohexadiene-1,2-diol. trans-Cinnamate + Oxygen + NADH + H+ <=> cis-3-(3-Carboxyethenyl)-3,5-cyclohexadiene-1,2-diol + NAD+ (R06783, EC 1.14.12.19). Catalysed by 3-phenylpropionate/trans-cinnamate dioxygenase ferredoxin reductase component: NP064_13190; 3-phenylpropionate/trans-cinnamate dioxygenase ferredoxin component: NP064_09405.
2-Carboxy-2,5-dihydro-5-oxofuran-2-acetate => 2-Oxo-2,3-dihydrofuran-5-acetate. 2-Carboxy-2,5-dihydro-5-oxofuran-2-acetate <=> 2-Oxo-2,3-dihydrofuran-5-acetate + CO2 (R03470, EC 4.1.1.44). Catalysed by 4-carboxymuconolactone decarboxylase: NP064_15020.
2,3-Dihydroxytoluene => 2-Hydroxy-6-keto-2,4-heptadienoate. 2,3-Dihydroxytoluene + Oxygen <=> 2-Hydroxy-6-keto-2,4-heptadienoate (R04089, EC 1.13.11.2). Catalysed by catechol 2,3-dioxygenase: NP064_05735.
3-Vinylcatechol => 2-Hydroxy-6-oxoocta-2,4,7-trienoate. 3-Vinylcatechol + Oxygen <=> 2-Hydroxy-6-oxoocta-2,4,7-trienoate (R05404, EC 1.13.11.2). Catalysed by catechol 2,3-dioxygenase: NP064_05735.
Phenylpropanoate => cis-3-(Carboxy-ethyl)-3,5-cyclo-hexadiene-1,2-diol. Phenylpropanoate + Oxygen + NADH + H+ <=> cis-3-(Carboxy-ethyl)-3,5-cyclo-hexadiene-1,2-diol + NAD+ (R06782, EC 1.14.12.19). Catalysed by 3-phenylpropionate/trans-cinnamate dioxygenase ferredoxin reductase component: NP064_13190; 3-phenylpropionate/trans-cinnamate dioxygenase ferredoxin component: NP064_09405.
1-Hydroxymethylnaphthalene => 1-Naphthaldehyde. 1-Hydroxymethylnaphthalene + NAD+ <=> 1-Naphthaldehyde + NADH + H+ (R06917, EC 1.1.1.1). Catalysed by acetaldehyde dehydrogenase / alcohol dehydrogenase: adhE; alcohol dehydrogenase, propanol-preferring: NP064_01155, NP064_08475.
(2-Naphthyl)methanol => 2-Naphthaldehyde. (2-Naphthyl)methanol + NAD+ <=> 2-Naphthaldehyde + NADH + H+ (R06927, EC 1.1.1.1). Catalysed by acetaldehyde dehydrogenase / alcohol dehydrogenase: adhE; alcohol dehydrogenase, propanol-preferring: NP064_01155, NP064_08475.
